One subsystem of P1_B8 (Mvgnu/glyclact), a genome-scale metabolic model of an organism or community that the file does not name: 7 reactions and 3 genes.
The model file names no subsystems; reactions are grouped by the subsystem or pathway that their identifiers have in BiGG, VMH, KEGG or MetaCyc, so a group may be only a fragment of its pathway.

1. Dehydroshikimate dehydratase, EC 4.2.1.118
   3-Dehydroshikimate => 3,4-Dihydroxybenzoate + H2O  (cytosol)
   Genes: MOOJMJEB_03306

2. Protocatechuate 3 4 dioxygenase, EC 1.13.11.3
   3,4-Dihydroxybenzoate + O2 => Cis,cis-Butadiene-1,2,4-tricarboxylate + 2 H+  (cytosol)

3. 3 carboxy cis cis muconate cycloisomerase, EC 5.5.1.2
   Cis,cis-Butadiene-1,2,4-tricarboxylate + H+ => 4-Carboxymuconolactone  (cytosol)

4. Muconate cycloisomerase, EC 5.5.1.1
   Cis,cis-Muconate + H+ <=> Mucolactone  (cytosol)
   Genes: MOOJMJEB_06047

5. 3-oxoadipate enol-lactone hydrolase, EC 3.1.1.24
   5-Oxo-4,5-dihydrofuran-2-acetate + H2O => 3-Oxoadipate + H+  (cytosol)

6. 3-oxoadipate CoA-transferase, EC 2.8.3.6
   3-Oxoadipate + Succinyl-CoA => 3-Oxoadipyl-CoA + Succinate  (cytosol)

7. Vanillateoxygen oxidoreductase  demethylating, EC 1.14.13.82
   H+ + NADH + O2 + Vanillate => 3,4-Dihydroxybenzoate + Formaldehyde + H2O + NAD+  (cytosol)
   Genes: MOOJMJEB_02858

Subsystem: Aromatic Compounds Degradation, B Ketoadipate pathway